palmitoleate biosynthesis I (from (5Z)-dodec-5-enoate) in Ectocarpus
Subsystem of 16bestgem Ectocarpus sp7, a genome-scale metabolic model of Ectocarpus. It holds 9 reactions and 24 genes.

reaction | equation | compartment | EC | gene rule | PMID
RXN-10654 | a (5Z)-dodec-5-enoyl-[acp] + a malonyl-[acp] + H+ => a (7Z)-3-oxotetradec-7-enoyl-[acp] + a soluble [acyl-carrier protein] + CO2 | cytosol | - | (Ec_27_003480_2 and Ec_27_003480_1 and Ec_27_003480_4 and Ec_27_003480_3) or (Ec_12_000640_1) or (Ec_27_002090_1) or (Ec_27_003480_2 and Ec_27_003480_1 and Ec_12_000640_1 and Ec_27_003480_4 and Ec_27_003480_3) or (Ec_12_000600_1) | -
RXN-10655 | NADPH + H+ + a (7Z)-3-oxotetradec-7-enoyl-[acp] => a (3R,7Z)-3-hydroxytetradec-7-enoyl-[acp] + NADP+ | cytosol | - | (Ec_06_009010_1) or (Ec_01_007100_1) or (Ec_04_002180_1 and Ec_04_002110_1) or (Ec_04_000930_1) or (Ec_01_004330_1) or (Ec_17_003190_1 and Ec_17_003190_2) | -
RXN-10656 | a (3R,7Z)-3-hydroxytetradec-7-enoyl-[acp] => a (2E,7Z)-tetradeca-2,7-dienoyl-[acp] + H2O | cytosol | - | Ec_06_001380_1 | -
RXN-10657 | a (2E,7Z)-tetradeca-2,7-dienoyl-[acp] + NADH + H+ => a (7Z)-tetradec-7-enoyl-[acp] + NAD+ | cytosol | - | (Ec_27_002470_1) or (Ec_07_005200_1) or (Ec_05_005860_1) | -
RXN-10658 | a (7Z)-tetradec-7-enoyl-[acp] + a malonyl-[acp] + H+ => a (9Z)-3-oxohexadec-9-enoyl-[acp] + a soluble [acyl-carrier protein] + CO2 | cytosol | - | (Ec_27_003480_2 and Ec_27_003480_1 and Ec_27_003480_4 and Ec_27_003480_3) or (Ec_12_000640_1) or (Ec_27_002090_1) or (Ec_27_003480_2 and Ec_27_003480_1 and Ec_12_000640_1 and Ec_27_003480_4 and Ec_27_003480_3) or (Ec_12_000600_1) | -
RXN-10659 | a (9Z)-3-oxohexadec-9-enoyl-[acp] + NADPH + H+ => a (3R,9Z)-3-hydroxyhexadec-9-enoyl-[acp] + NADP+ | cytosol | - | (Ec_04_002180_1 and Ec_04_002110_1) or (Ec_01_004330_1) or (Ec_01_007100_1) or (Ec_06_009010_1) or (Ec_04_000930_1) or (Ec_17_003190_1 and Ec_17_003190_2) | -
RXN-10660 | a (3R,9Z)-3-hydroxyhexadec-9-enoyl-[acp] => a (2E,9Z)-hexadeca-2,9-dienoyl-[acp] + H2O | cytosol | - | Ec_06_001380_1 | -
RXN-10661 | NADH + a (2E,9Z)-hexadeca-2,9-dienoyl-[acp] + H+ => a palmitoleoyl-[acp] + NAD+ | cytosol | - | (Ec_27_002470_1) or (Ec_07_005200_1) or (Ec_05_005860_1) | -
RXN-9550: myristoyl-[acyl-carrier-protein] hydrolase | a palmitoleoyl-[acp] + H2O => palmitoleate + a soluble [acyl-carrier protein] + H+ | cytosol | - | (Ec_01_009660_1 and Ec_01_009660_2) or (Ec_28_000520_1) or (Ec_24_000940_1 and Ec_24_000940_2 and Ec_01_009660_1 and Ec_01_009660_2) or (Ec_24_000940_1) or (Ec_24_000940_1 and Ec_24_000940_2) | -